AGORA2 Klebsiella pneumoniae subsp pneumoniae WGLW2: Lysine metabolism
Organism: Klebsiella pneumoniae subsp pneumoniae WGLW2
22 reactions and 24 genes.
Reactions are grouped by the subsystem they have in other AGORA2 strains.

- 2-oxoadipate(2-) + CoA + NAD+ => CO2 + glutaryl-CoA(5-) + NADH in the cytoplasm. 2-oxodipate:lipoamide 2-oxidoreductase(decarboxylating and acceptor-succinylating), encoded by WP_004181236.1.
- N2-Acetyl-L-aminoadipyl-delta-phosphate + NADPH => N2-Acetyl-L-aminoadipate semialdehyde + NADP+ + phosphate in the cytoplasm. Lysine biosynthesis AAA pathway 2/AcetylCoA to Lysine, encoded by HMPREF1306_RS04815 or WP_004179961.1 or HMPREF1306_RS14755 or WP_002913227.1 or WP_002920570.1. MetaNetX MNXR22677.
- H2O + Lysopine + NADP+ <=> H+ + L-lysine + NADPH + Pyruvate in the cytoplasm. N2-(D-1-carboxylethyl)-L-lysine:NADP+ oxidoreductase (L-lysine-forming), encoded by WP_002890227.1 or HMPREF1306_RS22150.
- L-lysine <=> (3S)-3,6-Diaminohexanoate in the cytoplasm. Lysine 2,3-aminomutase (EC 5.4.3.2), encoded by HMPREF1306_RS25235. MetaNetX MNXR3345.
- H+ + L-lysine => 1,5-Diaminopentane + CO2 in the cytoplasm. lysine decarboxylase (EC 4.1.1.18), encoded by WP_004149805.1 or HMPREF1306_RS21045 or HMPREF1306_RS22795. MetaNetX MNXR3346.
- 1,5-Diaminopentane + 2-Oxoglutarate => L-glutamate + H2O + H+ + Piperideine in the cytoplasm. Cadaverine aminotranferase, no gene assigned.
- 5-Aminopentanoate + 2-Oxoglutarate <=> L-glutamate + 5-Oxopentanoate in the cytoplasm. 5-aminopentanoate:2-oxoglutarate aminotransferase (EC 2.6.1.48), no gene assigned. MetaNetX MNXR30727.
- 2-Oxoglutarate + N-Succinyl-LL-2,6-diaminoheptanedioate <=> L-glutamate + N-Succinyl-2-L-amino-6-oxoheptanedioate in the cytoplasm. succinyldiaminopimelate transaminase (EC 2.6.1.17), encoded by HMPREF1306_RS05070. MetaNetX MNXR32377.
- H2O + NAD+ + 5-Oxopentanoate <=> Glutarate + 2 H+ + NADH in the cytoplasm. glutarate-semialdehyde:NAD+ oxidoreductase (EC 1.2.1.20), no gene assigned. MetaNetX MNXR4009.
- ATP + CoA + Glutarate => ADP + glutaryl-CoA(5-) + phosphate in the cytoplasm. glutaryl-CoA synthetase (EC 6.2.1.6), no gene assigned.
- 2 H2O + NAD+ + Piperideine => 5-Aminopentanoate + H+ + NADH in the cytoplasm. Piperideine dehydrogenase (EC 1.5.1), no gene assigned.
- L-lysine <=> D-lysine in the cytoplasm. Lysine racemase, encoded by HMPREF1306_RS09960 or HMPREF1306_RS02215.
- D-lysine <=> 2,5-Diaminohexanoate in the cytoplasm. D-2,6-Diaminohexanoic acid 5,6-aminomutase, encoded by WP_002889272.1.
- L-Aspartate 4-semialdehyde + Pyruvate => 2,3-Dihydrodipicolinate + 2 H2O + H+ in the cytoplasm. dihydrodipicolinate synthase (EC 4.3.3.7), no gene assigned. MetaNetX MNXR1557.
- 2,3-Dihydrodipicolinate + H+ + NADPH <=> NADP+ + 2,3,4,5-Tetrahydrodipicolinate in the cytoplasm. Dihydrodipicolinate reductase (NADPH), reversible (EC 1.3.1.26), no gene assigned.
- H2O + Succinyl-CoA + 2,3,4,5-Tetrahydrodipicolinate => CoA + N-Succinyl-2-L-amino-6-oxoheptanedioate in the cytoplasm. tetrahydrodipicolinate succinylase (EC 2.3.1.117), encoded by WP_002889295.1 or HMPREF1306_RS22895 or HMPREF1306_RS22895 or WP_002889295.1. MetaNetX MNXR5036.
- S-Adenosyl-L-methionine + Peptidyl-L-lysine => Protein N6-Methyl-L-Lysine + S-Adenosyl-L-homocysteine in the cytoplasm. HMR 6975 (EC 2.1.1.43), encoded by HMPREF1306_RS10355. Rhea 51739; KEGG R03875.
- Protein N6-Methyl-L-Lysine + S-Adenosyl-L-methionine => Protein N6,N6-dimethyl-L-lysine + S-Adenosyl-L-homocysteine in the cytoplasm. S-Adenosyl-L-Methionine:Cytochrome-C-L-Lysine N6-Methyltransferase (EC 2.1.1.43), encoded by HMPREF1306_RS10355. Rhea 54199; KEGG R04866.
- L-2-Amino-6-oxopimelate => H2O + H+ + 2,3,4,5-Tetrahydrodipicolinate in the cytoplasm. L-2-Amino-6-oxopimelate conversion to 2,3,4,5-Tetrahydrodipicolinate (spontaneous), no gene assigned. MetaNetX MNXR15641.
- H2O + N-Succinyl-LL-2,6-diaminoheptanedioate => LL-2,6-Diaminoheptanedioate + Succinate in the cytoplasm. succinyl-diaminopimelate desuccinylase (EC 3.5.1.18), encoded by HMPREF1306_RS09540. MetaNetX MNXR4792.
- LL-2,6-Diaminoheptanedioate <=> meso-2,6-Diaminoheptanedioate in the cytoplasm. diaminopimelate epimerase (EC 5.1.1.7), encoded by WP_002883394.1 or HMPREF1306_RS02375. MetaNetX MNXR1432.
- meso-2,6-Diaminoheptanedioate + H+ => CO2 + L-lysine in the cytoplasm. diaminopimelate decarboxylase (EC 4.1.1.20), encoded by HMPREF1306_RS07430 or WP_004181191.1. MetaNetX MNXR1430.